One subsystem of AGORA2 Streptococcus pneumoniae GA40563, a genome-scale metabolic model of Streptococcus pneumoniae GA40563, version 2.01: 113 reactions and 13 genes.

1. 14-methyl-hexa-decanoyl-ACP[acyl-carrier-protein] transferase, EC 2.3.1.180
   14-methyl-hexa-decanoyl-ACP + CoA <-> acyl carrier protein + fa12coa,Anteiso-C17:0 CoA Anteisoheptadecanoyl-CoA  (cytosol)
   Genes: CN30_RS05570

2. 2-methylbutanoyl-CoA[acyl-carrier-protein] transferase, EC 2.3.1.180
   2-methylbutanoyl-CoA(4-) + acyl carrier protein <-> 2-methylbutanoyl-ACP,2-methylbutyryl-ACP + CoA  (cytosol)
   Genes: CN30_RS05570

3. 12-methyl-tetra-decanoyl-ACP[acyl-carrier-protein] transferase, EC 2.3.1.180
   12-methyl-tetra-decanoyl-ACP + CoA <-> acyl carrier protein + fa4coa,Anteiso-C15:0 CoA Anteisopentadecanoyl-CoA  (cytosol)
   Genes: CN30_RS05570

4. 2-methylpropionyl-CoA[acyl-carrier-protein] transferase, EC 2.3.1.180
   acyl carrier protein + isobutyryl-CoA(4-) <-> 2-methylpropionyl-ACP,isobutyryl-ACP + CoA  (cytosol)
   Genes: CN30_RS05570

5. 14-methyl-pentadecanoyl-ACP[acyl-carrier-protein] transferase, EC 2.3.1.180
   14-methyl-pentadecanoyl-ACP + CoA <-> acyl carrier protein + fa6coa,Iso-C16:0 CoA Isohexadecanoyl-CoA  (cytosol)
   Genes: CN30_RS05570

6. 15-methyl-hexa-decanoyl-ACP[acyl-carrier-protein] transferase, EC 2.3.1.180
   15-methyl-hexa-decanoyl-ACP + CoA <-> acyl carrier protein + fa11coa, Iso-C17:0 CoA Isoheptadecanoyl-CoA  (cytosol)
   Genes: CN30_RS05570

7. 13-methyl-tetra-decanoyl-ACP[acyl-carrier-protein] transferase, EC 2.3.1.180
   13-methyl-tetra-decanoyl-ACP + CoA <-> acyl carrier protein + fa3coa,Iso-C15:0 CoA Isopentadecanoyl-CoA  (cytosol)
   Genes: CN30_RS05570

8. 12-methyl-tridecanoyl-ACP[acyl-carrier-protein] transferase, EC 2.3.1.180
   12-methyl-tridecanoyl-ACP + CoA <-> acyl carrier protein + fa1coa,Iso-C14:0 CoA Isotetradecanoyl-CoA  (cytosol)
   Genes: CN30_RS05570

9. 3-methylbutanoyl-CoA[acyl-carrier-protein] transferase, EC 2.3.1.180
   acyl carrier protein + Isovaleryl-CoA <-> 3-methylbutanoyl-ACP,isovaleryl-ACP + CoA  (cytosol)
   Genes: CN30_RS05570

10. hexadecanoyl-ACP[acyl-carrier-protein] transferase, EC 2.3.1.180
   CoA + Palmitoyl-ACP (n-C16:0ACP) <-> acyl carrier protein + Palmitoyl-CoA (n-C16:0CoA)  (cytosol)
   Genes: CN30_RS05570

11. stearyl-ACP[acyl-carrier-protein] transferase, EC 2.3.1.180
   CoA + Octadecanoyl-ACP (n-C18:0ACP) <-> acyl carrier protein + Stearoyl-CoA (n-C18:0CoA)  (cytosol)
   Genes: CN30_RS05570

12. tetradecanoyl-ACP[acyl-carrier-protein] transferase, EC 2.3.1.180
   CoA + Myristoyl-ACP (n-C14:0ACP) <-> acyl carrier protein + Tetradecanoyl-CoA (n-C14:0CoA)  (cytosol)
   Genes: CN30_RS05570

13. myristoyl-1-acylglycerol-3-phosphate O-acyltransferase, EC 2.3.1.51
   1-tetradecanoyl-sn-glycerol 3-phosphate + Tetradecanoyl-CoA (n-C14:0CoA) -> CoA + 1,2-ditetradecanoyl-sn-glycerol 3-phosphate  (cytosol)
   Genes: CN30_RS11135

14. CDP-diacylglycerol synthetase (n-C14:0), EC 2.7.7.41
   CTP + H+ + 1,2-ditetradecanoyl-sn-glycerol 3-phosphate -> CDP-1,2-ditetradecanoylglycerol + Diphosphate  (cytosol)
   Genes: CN30_RS04845

15. stearoyl-1-acylglycerol-3-phosphate O-acyltransferase, EC 2.3.1.51
   1-octadecanoyl-sn-glycerol 3-phosphate + Stearoyl-CoA (n-C18:0CoA) -> CoA + 1,2-dioctadecanoyl-sn-glycerol 3-phosphate  (cytosol)
   Genes: CN30_RS11135

16. CDP-diacylglycerol synthetase (n-C18:0), EC 2.7.7.41
   CTP + H+ + 1,2-dioctadecanoyl-sn-glycerol 3-phosphate -> CDP-1,2-dioctadecanoylglycerol + Diphosphate  (cytosol)
   Genes: CN30_RS04845

17. Phosphatidylglycerol synthase (n-C18:0), EC 2.7.8.5
   CDP-1,2-dioctadecanoylglycerol + Glycerol 3-phosphate -> CMP + H+ + Phosphatidylglycerophosphate (dioctadecanoyl, n-C18:0)  (cytosol)

18. phosphatidylglycerol phosphate phosphatase (n-C18:0), EC 3.1.3.27
   H2O + Phosphatidylglycerophosphate (dioctadecanoyl, n-C18:0) -> Phosphatidylglycerol (dioctadecanoyl, n-C18:0) + phosphate  (cytosol)
   Genes: CN30_RS12610

19. stearoyl-cardiolipin synthase, EC 2.7.8.-
   2 Phosphatidylglycerol (dioctadecanoyl, n-C18:0) <-> cardiolipin (tetraoctadecanoyl, n-C18:0) + Glycerol  (cytosol)
   Genes: CN30_RS04540

20. myristoyl-cardiolipin synthase, EC 2.7.8.-
   2 Phosphatidylglycerol (ditetradecanoyl, n-C14:0) <-> cardiolipin (tetratetradecanoyl, n-C14:0) + Glycerol  (cytosol)
   Genes: CN30_RS04540

21. palmitoyl-cardiolipin synthase, EC 2.7.8.-
   2 Phosphatidylglycerol (dihexadecanoyl, n-C16:0) <-> cardiolipin (tetrahexadecanoyl, n-C16:0) + Glycerol  (cytosol)
   Genes: CN30_RS04540

22. anteisopentadecanoyl-cardiolipin synthase, EC 2.7.8.-
   2 Phosphatidylglycerol (12-methyl-tetradecanoyl, anteiso-C15) <-> cardiolipin (12-methyl-tetradecanoyl, anteiso-C15) + Glycerol  (cytosol)
   Genes: CN30_RS04540

23. anteisoheptadecanoyl-cardiolipin synthase, EC 2.7.8.-
   2 Phosphatidylglycerol (14-methyl-hexadecanoyl, anteiso-C17) <-> cardiolipin (14-methyl-hexadecanoyl, anteiso-C17) + Glycerol  (cytosol)
   Genes: CN30_RS04540

24. isotetradecanoyl-cardiolipin synthase, EC 2.7.8.-
   2 Phosphatidylglycerol (12-methyltridecanoyl, iso-C14) <-> cardiolipin (12-methyl-tridecanoyl, iso-C14) + Glycerol  (cytosol)
   Genes: CN30_RS04540

25. isopentadecanoyl-cardiolipin synthase, EC 2.7.8.-
   2 Phosphatidylglycerol (13-methyltetradecanoyl, iso-C15) <-> cardiolipin (13-methyl-tetradecanoyl, iso-C15) + Glycerol  (cytosol)
   Genes: CN30_RS04540

26. isohexadecanoyl-cardiolipin synthase, EC 2.7.8.-
   2 Phosphatidylglycerol (14-methylpentadecanoyl, iso-C16) <-> cardiolipin (14-methyl-pentadecanoyl, iso-C16) + Glycerol  (cytosol)
   Genes: CN30_RS04540

27. isoheptadecanoyl-cardiolipin synthase, EC 2.7.8.-
   2 Phosphatidylglycerol (15-methyl-hexadecanoyl, iso-C17) <-> cardiolipin (15-methyl-hexadecanoyl, iso-C17) + Glycerol  (cytosol)
   Genes: CN30_RS04540

28. Glycerol dehydrogenase, EC 1.1.1.6
   Glycerol + NAD+ -> glycerone + H+ + NADH  (cytosol)
   Genes: CN30_RS04805

29. Glycerol Kinase, EC 2.7.1.30
   ATP + Glycerol -> ADP + Glycerol 3-phosphate + H+  (cytosol)

30. glycerol-3-phosphate acyltransferase (C12:0), EC 2.3.1.15
   Dodecanoyl-ACP (n-C12:0ACP) + Glycerol 3-phosphate -> 1-acyl-sn-glycerol 3-phosphate(2-) + acyl carrier protein  (cytosol)
   Genes: CN30_RS07450 and CN30_RS03875

31. 1-tetradecanoyl-sn-glycerol 3-phosphate O-acyltransferase (n-C12:0), EC 2.3.1.51
   1-acyl-sn-glycerol 3-phosphate(2-) + Dodecanoyl-ACP (n-C12:0ACP) -> acyl carrier protein + 1,2-didodecanoyl-sn-glycerol 3-phosphate  (cytosol)
   Genes: CN30_RS11135

32. CDP-diacylglycerol synthetase (n-C12:0), EC 2.7.7.41
   CTP + H+ + 1,2-didodecanoyl-sn-glycerol 3-phosphate -> CDP-1,2-didodecanoylglycerol + Diphosphate  (cytosol)
   Genes: CN30_RS04845

33. glycerol-3-phosphate acyltransferase (C14:0), EC 2.3.1.15
   Glycerol 3-phosphate + Myristoyl-ACP (n-C14:0ACP) -> 1-tetradecanoyl-sn-glycerol 3-phosphate + acyl carrier protein  (cytosol)
   Genes: CN30_RS03875 and CN30_RS07450

34. 1-tetradecanoyl-sn-glycerol 3-phosphate O-acyltransferase (n-C14:0), EC 2.3.1.51
   1-tetradecanoyl-sn-glycerol 3-phosphate + Myristoyl-ACP (n-C14:0ACP) -> acyl carrier protein + 1,2-ditetradecanoyl-sn-glycerol 3-phosphate  (cytosol)
   Genes: CN30_RS11135

35. glycerol-3-phosphate acyltransferase (C14:1), EC 2.3.1.15
   Glycerol 3-phosphate + cis-tetradec-7-enoyl-[acyl-carrier protein] (n-C14:1) -> 1-tetradec-7-enoyl-sn-glycerol 3-phosphate + acyl carrier protein  (cytosol)
   Genes: CN30_RS03875 and CN30_RS07450

36. 1-tetradec-7-enoyl-sn-glycerol 3-phosphate O-acyltransferase (n-C14:1), EC 2.3.1.51
   1-tetradec-7-enoyl-sn-glycerol 3-phosphate + cis-tetradec-7-enoyl-[acyl-carrier protein] (n-C14:1) -> acyl carrier protein + 1,2-ditetradec-7-enoyl-sn-glycerol 3-phosphate  (cytosol)
   Genes: CN30_RS11135

37. CDP-diacylglycerol synthetase (n-C14:1), EC 2.7.7.41
   CTP + H+ + 1,2-ditetradec-7-enoyl-sn-glycerol 3-phosphate -> CDP-1,2-ditetradec-7-enoylglycerol + Diphosphate  (cytosol)
   Genes: CN30_RS04845

38. glycerol-3-phosphate acyltransferase (C16:0), EC 2.3.1.15
   Glycerol 3-phosphate + Palmitoyl-ACP (n-C16:0ACP) -> 1-hexadecanoyl-sn-glycerol 3-phosphate + acyl carrier protein  (cytosol)
   Genes: CN30_RS03875 and CN30_RS07450

39. palmitoyl-1-acylglycerol-3-phosphate O-acyltransferase, EC 2.3.1.51
   1-hexadecanoyl-sn-glycerol 3-phosphate + Palmitoyl-CoA (n-C16:0CoA) -> CoA + 1,2-dihexadecanoyl-sn-glycerol 3-phosphate  (cytosol)
   Genes: CN30_RS11135

40. CDP-diacylglycerol synthetase (n-C16:0), EC 2.7.7.41
   CTP + H+ + 1,2-dihexadecanoyl-sn-glycerol 3-phosphate -> CDP-1,2-dihexadecanoylglycerol + Diphosphate  (cytosol)
   Genes: CN30_RS04845

41. 1-hexadecanoyl-sn-glycerol 3-phosphate O-acyltransferase (n-C16:0), EC 2.3.1.51
   1-hexadecanoyl-sn-glycerol 3-phosphate + Palmitoyl-ACP (n-C16:0ACP) -> acyl carrier protein + 1,2-dihexadecanoyl-sn-glycerol 3-phosphate  (cytosol)
   Genes: CN30_RS11135

42. glycerol-3-phosphate acyltransferase (C16:1), EC 2.3.1.15
   Glycerol 3-phosphate + cis-hexadec-9-enoyl-[acyl-carrier protein] (n-C16:1) -> 1-hexadec-9-enoyl-sn-glycerol 3-phosphate + acyl carrier protein  (cytosol)
   Genes: CN30_RS07450 and CN30_RS03875

43. 1-hexadec-7-enoyl-sn-glycerol 3-phosphate O-acyltransferase (n-C16:1), EC 2.3.1.51
   1-hexadec-9-enoyl-sn-glycerol 3-phosphate + cis-hexadec-9-enoyl-[acyl-carrier protein] (n-C16:1) -> acyl carrier protein + 1,2-dihexadec-9-enoyl-sn-glycerol 3-phosphate  (cytosol)
   Genes: CN30_RS11135

44. CDP-diacylglycerol synthetase (n-C16:1), EC 2.7.7.41
   CTP + H+ + 1,2-dihexadec-9-enoyl-sn-glycerol 3-phosphate -> CDP-1,2-dihexadec-9-enoylglycerol + Diphosphate  (cytosol)
   Genes: CN30_RS04845

45. glycerol-3-phosphate acyltransferase (C18:0), EC 2.3.1.15
   Glycerol 3-phosphate + Octadecanoyl-ACP (n-C18:0ACP) -> 1-octadecanoyl-sn-glycerol 3-phosphate + acyl carrier protein  (cytosol)
   Genes: CN30_RS03875 and CN30_RS07450

46. 1-octadecanoyl-sn-glycerol 3-phosphate O-acyltransferase (n-C18:0), EC 2.3.1.51
   1-octadecanoyl-sn-glycerol 3-phosphate + Octadecanoyl-ACP (n-C18:0ACP) -> acyl carrier protein + 1,2-dioctadecanoyl-sn-glycerol 3-phosphate  (cytosol)
   Genes: CN30_RS11135

47. Phosphatidate phosphatase (n-C18:0), EC 3.1.3.4
   H2O + 1,2-dioctadecanoyl-sn-glycerol 3-phosphate -> 1,2-Diacyl-sn-glycerol (dioctadecanoyl, n-C18:0) + phosphate  (cytosol)

48. diacylglycerol kinase (n-C18:0), EC 2.7.1.107
   1,2-Diacyl-sn-glycerol (dioctadecanoyl, n-C18:0) + ATP -> ADP + H+ + 1,2-dioctadecanoyl-sn-glycerol 3-phosphate  (cytosol)
   Genes: CN30_RS08055

49. glycerol-3-phosphate acyltransferase (C18:1), EC 2.3.1.15
   Glycerol 3-phosphate + cis-octadec-11-enoyl-[acyl-carrier protein] (n-C18:1) -> 1-octadec-11-enoyl-sn-glycerol 3-phosphate + acyl carrier protein  (cytosol)
   Genes: CN30_RS07450 and CN30_RS03875

50. 1-octadec-7-enoyl-sn-glycerol 3-phosphate O-acyltransferase (n-C18:1), EC 2.3.1.51
   1-octadec-11-enoyl-sn-glycerol 3-phosphate + cis-octadec-11-enoyl-[acyl-carrier protein] (n-C18:1) -> acyl carrier protein + 1,2-dioctadec-11-enoyl-sn-glycerol 3-phosphate  (cytosol)
   Genes: CN30_RS11135

51. CDP-diacylglycerol synthetase (n-C18:1), EC 2.7.7.41
   CTP + H+ + 1,2-dioctadec-11-enoyl-sn-glycerol 3-phosphate -> CDP-1,2-dioctadec-11-enoylglycerol + Diphosphate  (cytosol)
   Genes: CN30_RS04845

52. anteisopentadecanoyl-glycerol-3-phosphate O-acyltransferase, EC 2.3.1.15
   fa4coa,Anteiso-C15:0 CoA Anteisopentadecanoyl-CoA + Glycerol 3-phosphate + H+ -> 1-anteisopentadecanoyl-sn-glycerol 3-phosphate (12-methyl-tetradecanoyl, anteiso-C15) + CoA  (cytosol)
   Genes: CN30_RS07450 and CN30_RS03875

53. anteisopentadecanoyl-1-acylglycerol-3-phosphate O-acyltransferase, EC 2.3.1.51
   1-anteisopentadecanoyl-sn-glycerol 3-phosphate (12-methyl-tetradecanoyl, anteiso-C15) + fa4coa,Anteiso-C15:0 CoA Anteisopentadecanoyl-CoA -> CoA + H+ + 1,2-dianteisopentadecanoyl-sn-glycerol 3-phosphate (12-methyl-tetradecanoyl, anteiso-C15)  (cytosol)
   Genes: CN30_RS11135

54. anteisopentadecanoyl-phosphatidate cytidylyltransferase, EC 2.7.7.41
   CTP + H+ + 1,2-dianteisopentadecanoyl-sn-glycerol 3-phosphate (12-methyl-tetradecanoyl, anteiso-C15) -> CDP-1,2-dianteisopentadecanoylglycerol (12-methyl-tetradecanoyl, anteiso-C15) + Diphosphate  (cytosol)
   Genes: CN30_RS04845

55. anteisoheptadecanoyl-glycerol-3-phosphate O-acyltransferase, EC 2.3.1.15
   fa12coa,Anteiso-C17:0 CoA Anteisoheptadecanoyl-CoA + Glycerol 3-phosphate -> 1-anteisoheptadecanoyl-sn-glycerol 3-phosphate (14-methyl-hexadecanoyl, anteiso-C17) + CoA  (cytosol)
   Genes: CN30_RS07450 and CN30_RS03875

56. anteisoheptadecanoyl-1-acylglycerol-3-phosphate O-acyltransferase, EC 2.3.1.51
   1-anteisoheptadecanoyl-sn-glycerol 3-phosphate (14-methyl-hexadecanoyl, anteiso-C17) + fa12coa,Anteiso-C17:0 CoA Anteisoheptadecanoyl-CoA -> CoA + 1,2-dianteisoheptadecanoyl-sn-glycerol 3-phosphate (14-methyl-hexadecanoyl, anteiso-C17)  (cytosol)
   Genes: CN30_RS11135

57. anteisoheptadecanoyl-phosphatidate cytidylyltransferase, EC 2.7.7.41
   CTP + H+ + 1,2-dianteisoheptadecanoyl-sn-glycerol 3-phosphate (14-methyl-hexadecanoyl, anteiso-C17) -> CDP-1,2-dianteisoheptadecanoylglycerol (14-methyl-hexadecanoyl, anteiso-C17) + Diphosphate  (cytosol)
   Genes: CN30_RS04845

58. anteisoheptadecanoyl-CDPdiacylglycerolsn-glycerol-3-phosphate 3-phosphatidyltransferase, EC 2.7.8.5
   CDP-1,2-dianteisoheptadecanoylglycerol (14-methyl-hexadecanoyl, anteiso-C17) + Glycerol 3-phosphate -> CMP + H+ + Phosphatidylglycerophosphate (14-methyl-hexadecanoyl, anteiso-C17)  (cytosol)

59. anteisoheptadecanoyl-Phosphatidylglycerophosphate phosphohydrolase, EC 3.1.3.27
   H2O + Phosphatidylglycerophosphate (14-methyl-hexadecanoyl, anteiso-C17) -> Phosphatidylglycerol (14-methyl-hexadecanoyl, anteiso-C17) + phosphate  (cytosol)
   Genes: CN30_RS12610

60. anteisoheptadecanoyl-CDPdiacylglycerol-serine O-phosphatidyltransferase, EC 2.7.8.8
   CDP-1,2-dianteisoheptadecanoylglycerol (14-methyl-hexadecanoyl, anteiso-C17) + L-serine -> CMP + H+ + Phosphatidylserine (14-methyl-hexadecanoyl, anteiso-C17)  (cytosol)

61. anteisoheptadecanoyl-phosphatidylserine decarboxylase, EC 4.1.1.65
   H+ + Phosphatidylserine (14-methyl-hexadecanoyl, anteiso-C17) -> CO2 + Phosphatidylethanolamine (14-methyl-hexadecanoyl, anteiso-C17)  (cytosol)

62. anteisoheptadecanoyl-phosphatidic acid phosphatase, EC 3.1.3.4
   H2O + 1,2-dianteisoheptadecanoyl-sn-glycerol 3-phosphate (14-methyl-hexadecanoyl, anteiso-C17) -> 1,2-Dianteisoheptadecanoyl-sn-glycerol + phosphate  (cytosol)

63. anteisoheptadecanoyl-UDP-glucosyltransferase (monoglucosyl)
   1,2-Dianteisoheptadecanoyl-sn-glycerol + UDPglucose <-> H+ + Monoglucosyl-1,2 dianteisoheptadecanoylglycerol + UDP  (cytosol)

64. anteisoheptadecanoyl-UDP-glucosyltransferase (diglucosyl)
   Monoglucosyl-1,2 dianteisoheptadecanoylglycerol + UDPglucose <-> Diglucosyl-1,2 dianteisoheptadecanoylglycerol + H+ + UDP  (cytosol)

65. anteisoheptadecanoyl-Diacylglycerol kinase, EC 2.7.1.107
   1,2-Dianteisoheptadecanoyl-sn-glycerol + ATP -> ADP + H+ + 1,2-dianteisoheptadecanoyl-sn-glycerol 3-phosphate (14-methyl-hexadecanoyl, anteiso-C17)  (cytosol)
   Genes: CN30_RS08055

66. isotetradecanoyl-glycerol-3-phosphate O-acyltransferase, EC 2.3.1.15
   Glycerol 3-phosphate + H+ + fa1coa,Iso-C14:0 CoA Isotetradecanoyl-CoA -> 1-isotetradecanoyl-sn-glycerol 3-phosphate (12-methyl-tridecanoyl, iso-C14) + CoA  (cytosol)
   Genes: CN30_RS07450 and CN30_RS03875

67. isotetradecanoyl-1-acylglycerol-3-phosphate O-acyltransferase, EC 2.3.1.51
   1-isotetradecanoyl-sn-glycerol 3-phosphate (12-methyl-tridecanoyl, iso-C14) + fa1coa,Iso-C14:0 CoA Isotetradecanoyl-CoA -> CoA + H+ + 1,2-diisotetradecanoyl-sn-glycerol 3-phosphate (12-methyl-tridecanoyl, iso-C14)  (cytosol)
   Genes: CN30_RS11135

68. isotetradecanoyl-phosphatidate cytidylyltransferase, EC 2.7.7.41
   CTP + H+ + 1,2-diisotetradecanoyl-sn-glycerol 3-phosphate (12-methyl-tridecanoyl, iso-C14) -> CDP-1,2-diisotetradecanoylglycerol (12-methyl-tridecanoyl, iso-C14) + Diphosphate  (cytosol)
   Genes: CN30_RS04845

69. isopentadecanoyl-glycerol-3-phosphate O-acyltransferase, EC 2.3.1.15
   Glycerol 3-phosphate + H+ + fa3coa,Iso-C15:0 CoA Isopentadecanoyl-CoA -> 1-isopentadecanoyl-sn-glycerol 3-phosphate (13-methyl-tetradecanoyl, iso-C15) + CoA  (cytosol)
   Genes: CN30_RS03875 and CN30_RS07450

70. isopentadecanoyl-1-acylglycerol-3-phosphate O-acyltransferase, EC 2.3.1.51
   1-isopentadecanoyl-sn-glycerol 3-phosphate (13-methyl-tetradecanoyl, iso-C15) + fa3coa,Iso-C15:0 CoA Isopentadecanoyl-CoA -> CoA + H+ + 1,2-diisopentadecanoyl-sn-glycerol 3-phosphate (13-methyl-tetradecanoyl, iso-C15)  (cytosol)
   Genes: CN30_RS11135

71. isopentadecanoyl-phosphatidate cytidylyltransferase, EC 2.7.7.41
   CTP + H+ + 1,2-diisopentadecanoyl-sn-glycerol 3-phosphate (13-methyl-tetradecanoyl, iso-C15) -> CDP-1,2-diisopentadecanoylglycerol (13-methyl-tetradecanoyl, iso-C15) + Diphosphate  (cytosol)
   Genes: CN30_RS04845

72. isohexadecanoyl-glycerol-3-phosphate O-acyltransferase, EC 2.3.1.15
   Glycerol 3-phosphate + H+ + fa6coa,Iso-C16:0 CoA Isohexadecanoyl-CoA -> 1-isohexadecanoyl-sn-glycerol 3-phosphate (14-methyl-pentadecanoyl, iso-C16) + CoA  (cytosol)
   Genes: CN30_RS03875 and CN30_RS07450

73. isohexadecanoyl-1-acylglycerol-3-phosphate O-acyltransferase, EC 2.3.1.51
   1-isohexadecanoyl-sn-glycerol 3-phosphate (14-methyl-pentadecanoyl, iso-C16) + fa6coa,Iso-C16:0 CoA Isohexadecanoyl-CoA -> CoA + H+ + 1,2-diisohexadecanoyl-sn-glycerol 3-phosphate (14-methyl-pentadecanoyl, iso-C16)  (cytosol)
   Genes: CN30_RS11135

74. isohexadecanoyl-phosphatidate cytidylyltransferase, EC 2.7.7.41
   CTP + H+ + 1,2-diisohexadecanoyl-sn-glycerol 3-phosphate (14-methyl-pentadecanoyl, iso-C16) -> CDP-1,2-diisohexadecanoylglycerol (14-methyl-pentadecanoyl, iso-C16) + Diphosphate  (cytosol)
   Genes: CN30_RS04845

75. isoheptadecanoyl-glycerol-3-phosphate O-acyltransferase, EC 2.3.1.15
   Glycerol 3-phosphate + fa11coa, Iso-C17:0 CoA Isoheptadecanoyl-CoA -> 1-isoheptadecanoyl-sn-glycerol 3-phosphate (15-methyl-hexadecanoyl, iso-C17) + CoA  (cytosol)
   Genes: CN30_RS07450 and CN30_RS03875

76. isoheptadecanoyl-1-acylglycerol-3-phosphate O-acyltransferase, EC 2.3.1.51
   1-isoheptadecanoyl-sn-glycerol 3-phosphate (15-methyl-hexadecanoyl, iso-C17) + fa11coa, Iso-C17:0 CoA Isoheptadecanoyl-CoA -> CoA + 1,2-diisoheptadecanoyl-sn-glycerol 3-phosphate (15-methyl-hexadecanoyl, iso-C17)  (cytosol)
   Genes: CN30_RS11135

77. isoheptadecanoyl-phosphatidate cytidylyltransferase, EC 2.7.7.41
   CTP + H+ + 1,2-diisoheptadecanoyl-sn-glycerol 3-phosphate (15-methyl-hexadecanoyl, iso-C17) -> CDP-1,2-diisoheptadecanoylglycerol (15-methyl-hexadecanoyl, iso-C17) + Diphosphate  (cytosol)
   Genes: CN30_RS04845

78. isoheptadecanoyl-CDPdiacylglycerolsn-glycerol-3-phosphate 3-phosphatidyltransferase, EC 2.7.8.5
   CDP-1,2-diisoheptadecanoylglycerol (15-methyl-hexadecanoyl, iso-C17) + Glycerol 3-phosphate -> CMP + H+ + Phosphatidylglycerophosphate (15-methyl-hexadecanoyl, iso-C17)  (cytosol)

79. isoheptadecanoyl-Phosphatidylglycerophosphate phosphohydrolase, EC 3.1.3.27
   H2O + Phosphatidylglycerophosphate (15-methyl-hexadecanoyl, iso-C17) -> Phosphatidylglycerol (15-methyl-hexadecanoyl, iso-C17) + phosphate  (cytosol)
   Genes: CN30_RS12610

80. isoheptadecanoyl-CDPdiacylglycerol-serine O-phosphatidyltransferase, EC 2.7.8.8
   CDP-1,2-diisoheptadecanoylglycerol (15-methyl-hexadecanoyl, iso-C17) + L-serine -> CMP + H+ + Phosphatidylserine (15-methyl-hexadecanoyl, iso-C17)  (cytosol)

81. isoheptadecanoyl-phosphatidylserine decarboxylase, EC 4.1.1.65
   H+ + Phosphatidylserine (15-methyl-hexadecanoyl, iso-C17) -> CO2 + Phosphatidylethanolamine (15-methyl-hexadecanoyl, iso-C17)  (cytosol)

82. isoheptadecanoyl-phosphatidic acid phosphatase, EC 3.1.3.4
   H2O + 1,2-diisoheptadecanoyl-sn-glycerol 3-phosphate (15-methyl-hexadecanoyl, iso-C17) -> 1,2-Diisoheptadecanoyl-sn-glycerol + phosphate  (cytosol)

83. isoheptadecanoyl-Diacylglycerol kinase, EC 2.7.1.107
   1,2-Diisoheptadecanoyl-sn-glycerol + ATP -> ADP + H+ + 1,2-diisoheptadecanoyl-sn-glycerol 3-phosphate (15-methyl-hexadecanoyl, iso-C17)  (cytosol)
   Genes: CN30_RS08055

84. glycerol-3-phosphate cytidylyltransferase, EC 2.7.7.39
   CTP + Glycerol 3-phosphate + H+ -> CDPglycerol + Diphosphate  (cytosol)

85. Glycerol-3-Phosphate Dehydrogenase (NAD), EC 1.1.1.94
   Glycerol 3-phosphate + NAD+ <-> Dihydroxyacetone phosphate + H+ + NADH  (cytosol)
   Genes: CN30_RS13555

86. glycerol-3-phosphate dehydrogenase (NADP), EC 1.1.1.94
   Glycerol 3-phosphate + NADP+ -> Dihydroxyacetone phosphate + H+ + NADPH  (cytosol)
   Genes: CN30_RS13555

87. glycerol 3 phosphate oxidase, EC 1.1.3.21
   Glycerol 3-phosphate + O2 -> Dihydroxyacetone phosphate + Hydrogen peroxide  (cytosol)
   Genes: CN30_RS14000

88. Phosphatidylserine syntase (n-C18:0), EC 2.7.8.8
   CDP-1,2-dioctadecanoylglycerol + L-serine -> CMP + H+ + phosphatidylserine (dioctadecanoyl, n-C18:0)  (cytosol)

89. Phosphatidylserine decarboxylase (n-C18:0), EC 4.1.1.65
   H+ + phosphatidylserine (dioctadecanoyl, n-C18:0) -> CO2 + phosphatidylethanolamine (dioctadecanoyl, n-C18:0)  (cytosol)

90. apolipoprotein N acyl transferase, EC 2.3.1.-
   Acetyl-CoA + H2O + 2,3,4,5-Tetrahydrodipicolinate <-> N Acetyl L 2 amino 6 oxopimelate + CoA  (cytosol)
   Genes: 760806.3.30.peg

91. diacylglycerol kinase (n-C12:0), EC 2.7.1.107
   1,2-Diacyl-sn-glycerol (didodecanoyl, n-C12:0) + ATP -> ADP + H+ + 1,2-didodecanoyl-sn-glycerol 3-phosphate  (cytosol)
   Genes: CN30_RS08055

92. diacylglycerol kinase (n-C14:0), EC 2.7.1.107
   1,2-Diacyl-sn-glycerol (ditetradecanoyl, n-C14:0) + ATP -> ADP + H+ + 1,2-ditetradecanoyl-sn-glycerol 3-phosphate  (cytosol)
   Genes: CN30_RS08055

93. diacylglycerol kinase (n-C14:1), EC 2.7.1.107
   1,2-Diacyl-sn-glycerol (ditetradec-7-enoyl, n-C14:1) + ATP -> ADP + H+ + 1,2-ditetradec-7-enoyl-sn-glycerol 3-phosphate  (cytosol)
   Genes: CN30_RS08055

94. diacylglycerol kinase (n-C16:0), EC 2.7.1.107
   1,2-Diacyl-sn-glycerol (dihexadecanoyl, n-C16:0) + ATP -> ADP + H+ + 1,2-dihexadecanoyl-sn-glycerol 3-phosphate  (cytosol)
   Genes: CN30_RS08055

95. diacylglycerol kinase (n-C16:1), EC 2.7.1.107
   1,2-Diacyl-sn-glycerol (dihexadec-9-enoyl, n-C16:1) + ATP -> ADP + H+ + 1,2-dihexadec-9-enoyl-sn-glycerol 3-phosphate  (cytosol)
   Genes: CN30_RS08055

96. diacylglycerol kinase (n-C18:1), EC 2.7.1.107
   1,2-Diacyl-sn-glycerol (dioctadec-11-enoyl, n-C18:1) + ATP -> ADP + H+ + 1,2-dioctadec-11-enoyl-sn-glycerol 3-phosphate  (cytosol)
   Genes: CN30_RS08055

97. Glycerophosphodiester Phosphodiesterase (Glycerophosphocholine), EC 3.1.4.2, 3.1.4.46
   sn-Glycero-3-phosphocholine + H2O -> Choline + Glycerol 3-phosphate + H+  (cytosol)
   Genes: CN30_RS08175

98. Glycerophosphodiester phosphodiesterase (Glycerophosphoethanolamine), EC 3.1.4.46
   sn-Glycero-3-phosphoethanolamine + H2O -> Ethanolamine + Glycerol 3-phosphate + H+  (cytosol)
   Genes: CN30_RS08175

99. Glycerophosphodiester phosphodiesterase (Glycerophosphoglycerol), EC 3.1.4.46
   Glycerophosphoglycerol + H2O -> Glycerol 3-phosphate + Glycerol + H+  (cytosol)
   Genes: CN30_RS08175

100. anteisopentadecanoyl-Diacylglycerol kinase, EC 2.7.1.107
   1,2-Dianteisopentadecanoyl-sn-glycerol + ATP -> ADP + H+ + 1,2-dianteisopentadecanoyl-sn-glycerol 3-phosphate (12-methyl-tetradecanoyl, anteiso-C15)  (cytosol)
   Genes: CN30_RS08055

101. isohexadecanoyl-Diacylglycerol kinase, EC 2.7.1.107
   1,2-Diisohexadecanoyl-sn-glycerol + ATP -> ADP + H+ + 1,2-diisohexadecanoyl-sn-glycerol 3-phosphate (14-methyl-pentadecanoyl, iso-C16)  (cytosol)
   Genes: CN30_RS08055

102. isopentadecanoyl-Diacylglycerol kinase, EC 2.7.1.107
   1,2-Diisopentadecanoyl-sn-glycerol + ATP -> ADP + H+ + 1,2-diisopentadecanoyl-sn-glycerol 3-phosphate (13-methyl-tetradecanoyl, iso-C15)  (cytosol)
   Genes: CN30_RS08055

103. isotetradecanoyl-Diacylglycerol kinase, EC 2.7.1.107
   1,2-Diisotetradecanoyl-sn-glycerol + ATP -> ADP + H+ + 1,2-diisotetradecanoyl-sn-glycerol 3-phosphate (12-methyl-tridecanoyl, iso-C14)  (cytosol)
   Genes: CN30_RS08055

104. phosphatidylglycerol phosphate phosphatase (n-C14:0), EC 3.1.3.27
   H2O + Phosphatidylglycerophosphate (didodecanoyl, n-C12:0) -> Phosphatidylglycerol (didodecanoyl, n-C12:0) + phosphate  (cytosol)
   Genes: CN30_RS12610

105. phosphatidylglycerol phosphate phosphatase (n-C14:0), EC 3.1.3.27
   H2O + Phosphatidylglycerophosphate (ditetradecanoyl, n-C14:0) -> Phosphatidylglycerol (ditetradecanoyl, n-C14:0) + phosphate  (cytosol)
   Genes: CN30_RS12610

106. phosphatidylglycerol phosphate phosphatase (n-C14:1), EC 3.1.3.27
   H2O + Phosphatidylglycerophosphate (ditetradec-7-enoyl, n-C14:1) -> Phosphatidylglycerol (ditetradec-7-enoyl, n-C14:1) + phosphate  (cytosol)
   Genes: CN30_RS12610

107. phosphatidylglycerol phosphate phosphatase (n-C16:0), EC 3.1.3.27
   H2O + Phosphatidylglycerophosphate (dihexadecanoyl, n-C16:0) -> Phosphatidylglycerol (dihexadecanoyl, n-C16:0) + phosphate  (cytosol)
   Genes: CN30_RS12610

108. phosphatidylglycerol phosphate phosphatase (n-C16:1), EC 3.1.3.27
   H2O + Phosphatidylglycerophosphate (dihexadec-9-enoyl, n-C16:1) -> Phosphatidylglycerol (dihexadec-9-enoyl, n-C16:1) + phosphate  (cytosol)
   Genes: CN30_RS12610

109. phosphatidylglycerol phosphate phosphatase (n-C18:1), EC 3.1.3.27
   H2O + Phosphatidylglycerophosphate (dioctadec-11-enoyl, n-C18:1) -> Phosphatidylglycerol (dioctadec-11-enoyl, n-C18:1) + phosphate  (cytosol)
   Genes: CN30_RS12610

110. anteisopentadecanoyl-Phosphatidylglycerophosphate phosphohydrolase, EC 3.1.3.27
   H2O + Phosphatidylglycerophosphate (12-methyl-tetradecanoyl, anteiso-C15) -> Phosphatidylglycerol (12-methyl-tetradecanoyl, anteiso-C15) + phosphate  (cytosol)
   Genes: CN30_RS12610

111. isotetradecanoyl-Phosphatidylglycerophosphate phosphohydrolase, EC 3.1.3.27
   H2O + Phosphatidylglycerophosphate (12-methyltridecanoyl, iso-C14) -> Phosphatidylglycerol (12-methyltridecanoyl, iso-C14) + phosphate  (cytosol)
   Genes: CN30_RS12610

112. isopentadecanoyl-Phosphatidylglycerophosphate phosphohydrolase, EC 3.1.3.27
   H2O + Phosphatidylglycerophosphate (13-methyltetradecanoyl, iso-C15) -> Phosphatidylglycerol (13-methyltetradecanoyl, iso-C15) + phosphate  (cytosol)
   Genes: CN30_RS12610

113. isohexadecanoyl-Phosphatidylglycerophosphate phosphohydrolase, EC 3.1.3.27
   H2O + Phosphatidylglycerophosphate (14-methylpentadecanoyl, iso-C16) -> Phosphatidylglycerol (14-methylpentadecanoyl, iso-C16) + phosphate  (cytosol)
   Genes: CN30_RS12610

Subsystem: Glycerophospholipid metabolism